Cardiolipin Biosynthesis CL(22:5(7Z,10Z,13Z,16Z,19Z)/18:2(9Z,12Z)/16:0/18:2(9Z,12Z)) (SMP0325449)

Organism: Mus musculus
Category: Metabolite Pathway / Metabolic

Description
Cardiolipin (CL) is an important component of the inner mitochondrial membrane where it constitutes about 20% of the total lipid composition. It is essential for the optimal function of numerous enzymes that are involved in mitochondrial energy metabolism (Wikipedia). Cardiolipin biosynthesis occurs mainly in the mitochondria, but there also exists an alternative synthesis route for CDP-diacylglycerol that takes place in the endoplasmic reticulum. This second route may supplement this pathway. All membrane-localized enzymes are coloured dark green in the image. First, dihydroxyacetone phosphate (or glycerone phosphate) from glycolysis is used by the cytosolic enzyme glycerol-3-phosphate dehydrogenase [NAD(+)] to synthesize sn-glycerol 3-phosphate. Second, the mitochondrial outer membrane enzyme glycerol-3-phosphate acyltransferase esterifies an acyl-group to the sn-1 position of sn-glycerol 3-phosphate to form 1-acyl-sn-glycerol 3-phosphate (lysophosphatidic acid or LPA). Third, the enzyme 1-acyl-sn-glycerol-3-phosphate acyltransferase converts LPA into phosphatidic acid (PA or 1,2-diacyl-sn-glycerol 3-phosphate) by esterifying an acyl-group to the sn-2 position of the glycerol backbone. PA is then transferred to the inner mitochondrial membrane to continue cardiolipin synthesis. Fourth, magnesium-dependent phosphatidate cytidylyltransferase catalyzes the conversion of PA into CDP-diacylglycerol. Fifth, CDP-diacylglycerol--glycerol-3-phosphate 3-phosphatidyltransferase synthesizes phosphatidylglycerophosphate (PGP). Sixth, phosphatidylglycerophosphatase and protein-tyrosine phosphatase dephosphorylates PGP to form phosphatidylglycerol (PG). Last, cardiolipin synthase catalyzes the synthesis of cardiolipin by transferring a phosphatidyl group from a second CDP-diacylglycerol to PG. It requires a divalent metal cation cofactor.

References
PMID 3027100, PMID 3755721, PMID 3015943, PMID 1721057, PMID 16682971, PMID 16141072